Model Exported from COBRA Toolbox (jensenlab/BacterAI), a genome-scale metabolic model of an organism or community that the file does not name: subsystems with one or two reactions
The model file names no subsystems; reactions are grouped by the subsystem or pathway that their identifiers have in BiGG, VMH, KEGG or MetaCyc, so a group may be only a fragment of its pathway.

1. Pyrophosphate phosphohydrolase, EC 3.6.1.1
   H2O + PPi => 2 Phosphate + H+  (cytosol)
   Genes: SSA_1748
Subsystem: (aminomethyl)phosphonate degradation

1. acetaldehyde:NAD+ oxidoreductase (CoA-acetylating), EC 1.2.1.10
   NAD + CoA + Acetaldehyde <=> NADH + Acetyl-CoA + H+  (cytosol)
   Genes: SSA_0068 or SSA_0523
2. L-Phenylalanine:2-oxoglutarate aminotransferase, EC 2.6.1.9
   L-Glutamate + Phenylpyruvate <=> 2-Oxoglutarate + L-Phenylalanine  (cytosol)
   Genes: SSA_1449
Subsystem: Phenylalanine metabolism

1. ATP:acetate phosphotransferase, EC 2.7.2.1
   ATP + Acetate <=> ADP + Acetylphosphate  (cytosol)
   Genes: SSA_0192 or SSA_0541
2. Acetyl-CoA:orthophosphate acetyltransferase, EC 2.3.1.8
   CoA + Acetylphosphate <=> Phosphate + Acetyl-CoA  (cytosol)
   Genes: SSA_1207
Subsystem: Taurine and hypotaurine metabolism

1. L-Alanine racemase, EC 5.1.1.1
   L-Alanine <=> D-Alanine  (cytosol)
   Genes: SSA_0548
2. D-AlanineD-Alanine ligase (ADP-forming), EC 6.3.2.4
   ATP + 2 D-Alanine => ADP + Phosphate + H+ + Ala-Ala  (cytosol)
   Genes: SSA_0691
Subsystem: D-Alanine metabolism

1. L-Tyrosine:2-oxoglutarate aminotransferase, EC 2.6.1.9
   L-Glutamate + p-hydroxyphenylpyruvate <=> 2-Oxoglutarate + L-Tyrosine  (cytosol)
   Genes: SSA_1449
Subsystem: Ubiquinone and other terpenoid-quinone biosynthesis

1. pyruvate:NAD+ 2-oxidoreductase (CoA-acetylating), EC 1.2.4.1, 2.3.1.12, 1.8.1.4
   NAD + CoA + Pyruvate => NADH + CO2 + Acetyl-CoA  (cytosol)
   Genes: SSA_1137 and SSA_1138 and SSA_1139 and SSA_1140
Subsystem: pyruvate fermentation to acetate and lactate I

1. D-Fructose 6-phosphate:D-glyceraldehyde-3-phosphate glycolaldehyde, EC 2.2.1.1
   D-fructose-6-phosphate + Glyceraldehyde3-phosphate <=> D-Xylulose5-phosphate + D-Erythrose4-phosphate  (cytosol)
   Genes: SSA_2075
Subsystem: Carbon fixation in photosynthetic organisms

1. (S)-3-Hydroxy-3-methylglutaryl-CoA acetoacetyl-CoA-lyase, EC 2.3.3.10
   H2O + Acetyl-CoA + Acetoacetyl-CoA => CoA + H+ + Hydroxymethylglutaryl-CoA  (cytosol)
   Genes: SSA_0338
Subsystem: Synthesis and degradation of ketone bodies

1. (R)-2,3-Dihydroxy-3-methylbutanoate:NADP+ oxidoreductase (isomerizing), EC 1.1.1.86
   NADPH + H+ + (S)-2-Acetolactate <=> NADP + (R)-2,3-Dihydroxy-isovalerate  (cytosol)
   Genes: SSA_1968
Subsystem: superpathway of branched chain amino acid biosynthesis

1. GTP 7,8-8,9-dihydrolase, EC 3.5.4.16
   H2O + GTP => Formate + H+ + 7,8-Dihydroneopterin 3-triphosphate  (cytosol)
   Genes: SSA_0199
Subsystem: superpathway of chorismate metabolism

1. L-ascorbate 6-phosphate lactonase, EC 3.1.1.-
   H2O + L-Ascorbate 6-phosphate => 3-keto-L-gulonate-6-phosphate  (cytosol)
   Genes: SSA_2076
Subsystem: Ascorbate and aldarate metabolism

1. FMNH2:NADP+ oxidoreductase, EC 1.5.1.39
   NADPH + FMN + H+ => NADP + FMNH2  (cytosol)
   Genes: SSA_1804
2. FMNH2:NAD+ oxidoreductase, EC 1.5.1.36
   NADH + FMN + H+ => NAD + FMNH2  (cytosol)
   Genes: SSA_0492
Subsystem: Butirosin and neomycin biosynthesis

1. Carbonic acid hydro-lyase, EC 4.2.1.1
   H2O + CO2 <=> H+ + H2CO3  (cytosol)
   Genes: SSA_2154
Subsystem: Nitrogen metabolism

1. Acetyl-CoA:acetyl-CoA C-acetyltransferase, EC 2.3.1.9
   2 Acetyl-CoA <=> CoA + Acetoacetyl-CoA  (cytosol)
   Genes: SSA_Gap4
Subsystem: Fatty Acid Degradation

1. adenosine 3',5'-bisphosphate,sulfite:oxidized-thioredoxin oxidoreductase, EC 1.8.4.8
   3-phosphoadenylyl sulfate + Reduced thioredoxin <=> Adenosine 3-5-bisphosphate + H+ + Sulfite + Oxidized thioredoxin  (cytosol)
   Genes: SSA_Gap7
2. hydrogen-sulfide:NADP+ oxidoreductase, EC 1.8.1.2
   3 NADPH + 3 H+ + Sulfite => 3 H2O + 3 NADP + H2S  (cytosol)
   Genes: SSA_Gap8
Subsystem: Sulfur metabolism

1. Superoxide:superoxide oxidoreductase, EC 1.15.1.1
   2 H+ + 2 Superoxide anion => Oxygen + Hydrogen peroxide  (cytosol)
   Genes: SSA_0721
Subsystem: superoxide radicals degradation

1. Acetoin dehydrogenase, EC 2.3.1.190
   NAD + CoA + (R)-Acetoin => NADH + Acetyl-CoA + H+ + Acetaldehyde  (cytosol)
   Genes: SSA_1174 and SSA_1175 and SSA_1176 and SSA_1178
Subsystem: acetoin degradation

1. Phosphoenolpyruvate:glycerone phosphotransferase, EC 2.7.1.121
   Phosphoenolpyruvate + Glycerone => Pyruvate + Glycerone-phosphate  (cytosol)
   Genes: SSA_0049 and SSA_0050 and SSA_0051
Subsystem: glycerol degradation V

1. D-Glucose-6-phosphate:NADP+ 1-oxoreductase, EC 1.1.1.49, 1.1.1.363
   NADP + D-glucose-6-phosphate => NADPH + H+ + D-Glucono-1,5-lactone 6-phosphate  (cytosol)
   Genes: SSA_1555
Subsystem: pentose phosphate pathway (oxidative branch) I

1. NADH:Fe2+ oxidoreductase, EC 1.16.1.7
   NADH + 2 Fe3+ => NAD + H+ + 2 Fe2+  (cytosol)
   Genes: SSA_1687
Subsystem: iron reduction and absorption

1. Mn(II):hydrogen-peroxide oxidoreductase, EC 1.11.1.-
   Hydrogen peroxide + 2 H+ + 2 Fe2+ => 2 H2O + 2 Fe3+  (cytosol)
   Genes: SSA_1130
Subsystem: manganese oxidation I

1. methylmalonate-semialdehyde dehydrogenase (propanol), EC 1.2.1.87
   NAD + CoA + Propanal <=> NADH + H+ + Propanoyl-CoA  (cytosol)
   Genes: SSA_Gap13
Subsystem: Xylene degradation

1. ATP maintenance requirement, EC 3.6.1.15, 3.6.1.3, 3.6.1.5
   H2O + ATP => ADP + Phosphate + H+  (cytosol)
Subsystem: Biomass and maintenance functions